Reactions with no subsystem in Bifidobacterium lemurum
Subsystem of 1603886.0 (lanl/friendlyNets), a genome-scale metabolic model of Bifidobacterium lemurum. It holds 188 reactions and 170 genes.

reaction | equation | compartment | EC | gene rule | PMID
FACOAL160(ISO) | CoA + fa6 + ATP → AMP + fa6coa + PPi | cytosol | 6.2.1.3 | QOL34743.1 or QOL33940.1 or QOL34089.1 or QOL33944.1 | -
DNA replication | → DNA replication | cytosol | - | QOL33572.1 or (QOL34874.1 and QOL35053.1 and (QOL33294.1 or QOL34576.1) and (QOL34455.1 or QOL35083.1) and (QOL34383.1 or QOL34368.1) and QOL35384.1 and QOL33640.1 and QOL33881.1 and QOL35056.1 and (QOL34369.1 or QOL34384.1) and QOL35054.1 and QOL34397.1 and QOL34872.1 and QOL34895.1) | -
biomass | 0.00719528 Siroheme + 0.00719528 Calomide + 0.00719528 Mn2+ + 0.0251172 Phosphatidylglycerol dioctadecanoyl + 0.00309563 Stearoyllipoteichoic acid (n=24), linked, unsubstituted + 0.00719528 Sulfate + 0.00309563 Stearoyllipoteichoic acid (n=24), linked, glucose substituted + 0.0251172 phosphatidylethanolamine dioctadecanoyl + 0.00719528 Heme + 0.0251172 Stearoylcardiolipin (B. subtilis) + 0.00309563 Stearoyllipoteichoic acid (n=24), linked, N-acetyl-D-glucosamine + 0.00309563 tcam + 0.00719528 Ca2+ + 0.00309563 Stearoyllipoteichoic acid (n=24), linked, D-alanine substituted + 0.00719528 Cl- + 0.00719528 5-Methyltetrahydrofolate + 0.00719528 2-Demethylmenaquinone 8 + 0.0116907 dGTP + 0.00719528 S-Adenosyl-L-methionine + 0.409331 Glycine + 0.176189 L-Phenylalanine + RNA transcription + Protein biosynthesis + 0.161028 L-Proline + 0.00719528 Tetrahydrofolate + 0.00719528 FAD + 0.0544956 L-Tryptophan + 0.0151845 TTP + 0.0424026 GTP + 0.00309563 glycerol teichoic acid (n=45), linked, unsubstituted + 0.11104 L-Tyrosine + 0.186842 L-Threonine + 0.267561 L-Alanine + 0.0261242 CTP + 0.261005 L-Glutamine + 41.2914 ATP + 0.00719528 NADP + 0.056954 L-Cysteine + 0.00719528 Fe2+ + 0.00719528 BIOT + 0.193398 L-Arginine + 0.00719528 Putrescine + 0.34746 L-Leucine + 0.00719528 UDP-N-acetylglucosamine + 0.00719528 CoA + 0.00719528 ACP + 0.00719528 Spermidine + 0.148326 L-Aspartate + 0.00719528 TPP + 0.00309563 glycerol teichoic acid (n=45), linked, D-ala substituted + 0.00719528 Mg + 0.00309563 Bactoprenyl diphosphate + 0.00719528 NAD + DNA replication + 0.261005 L-Glutamate + 0.00309563 Peptidoglycan polymer (n subunits) + 0.0151845 dATP + 0.00719528 FMN + 0.00719528 K+ + 0.216753 L-Serine + 0.00719528 GSH + 0.00719528 Zn2+ + 0.00719528 Menaquinone 8 + 0.307716 L-Valine + 0.148326 L-Asparagine + 41.257 H+ + 0.0819482 L-Histidine + 0.113498 L-Methionine + 0.0116907 dCTP + 0.00719528 Riboflavin + 0.270429 L-Isoleucine + 0.0282247 UTP + 0.00719528 fe3 + 0.323695 L-Lysine + 0.00719528 10-Formyltetrahydrofolate + 0.00309563 glycerol teichoic acid (n=45), linked, glucose substituted + 0.00719528 Ubiquinone-8 + 0.00719528 Co2+ + 0.00719528 Cu2+ + 0.00719528 Pyridoxal phosphate → 0.00719528 Cobinamide + 0.00719528 Dimethylbenzimidazole + Biomass + 41.2498 Phosphate + 0.00719528 apo-ACP + 41.257 ADP + 0.0123825 Peptidoglycan polymer (n-1 subunits) + 45.354 H2O + 0.184897 PPi | cytosol | - | - | -
Teichoic acid (glucose substituted) export | Prenol-45n teichoic acid-glucose substituted + Peptidoglycan polymer (n-1 subunits) ⇌ glycerol teichoic acid (n=45), linked, glucose substituted + H+ + Undecaprenylphosphate | cytosol | 3.6.3.40 | QOL35504.1 | -
Teichoic acid (unsubstituted) export | Prenol-45n teichoic acid + Peptidoglycan polymer (n-1 subunits) ⇌ glycerol teichoic acid (n=45), linked, unsubstituted + H+ + Undecaprenylphosphate | cytosol | 3.6.3.40 | QOL35504.1 | -
Teichoic acid (D-alanine substituted) export | Prenol-45n teichoic acid-alanine substituted + Peptidoglycan polymer (n-1 subunits) ⇌ glycerol teichoic acid (n=45), linked, D-ala substituted + H+ + Undecaprenylphosphate | cytosol | 3.6.3.40 | QOL35504.1 | -
Peptidoglycan subunit synthesis | Undecaprenyl-diphospho-N-acetylmuramoyl--N-acetylglucosamine-L-ala-D-glu-meso-2-6-diaminopimeloyl-D-ala-D-ala + Peptidoglycan polymer (n-1 subunits) ⇌ Bactoprenyl diphosphate + Peptidoglycan polymer (n subunits) | cytosol | - | QOL34878.1 or QOL34679.1 | -
aminopeptidase | gly-asp-L + H2O ⇌ Glycine + L-Aspartate | cytosol | 3.4.13.18 | QOL34658.1 or QOL34573.1 | -
Gly-Phe aminopeptidase | Gly-Phe + H2O ⇌ L-Phenylalanine + Glycine | cytosol | 3.4.11.2 | QOL34658.1 or QOL34573.1 | -
aminopeptidase | H2O + L-alanylglycine ⇌ L-Alanine + Glycine | cytosol | 3.4.13.18 | QOL34658.1 or QOL34573.1 | -
Gly-Try aminopeptidase | Gly-Tyr + H2O ⇌ Glycine + L-Tyrosine | cytosol | 3.4.11.2 | QOL34658.1 or QOL34573.1 | -
aminopeptidase | Gly-Gln + H2O ⇌ Glycine + L-Glutamine | cytosol | 3.4.13.18 | QOL34658.1 or QOL34573.1 | -
Gly-Cys aminopeptidase | Gly-Cys + H2O ⇌ Glycine + L-Cysteine | cytosol | 3.4.11.2 | QOL34658.1 or QOL34573.1 | -
methionyl aminopeptidase | gly-glu-L + H2O ⇌ L-Glutamate + Glycine | cytosol | - | QOL34658.1 or QOL34573.1 | -
10-Formyltetrahydrofolate:L-glutamate ligase (ADP-forming) | 10-Formyltetrahydrofolate + ATP + L-Glutamate → Phosphate + 10-Formyl-THF-L-glutamate + ADP + H+ | cytosol | 6.3.2.12, 6.3.2.17 | QOL34398.1 and QOL34398.1 | -
methionyl aminopeptidase | H2O + ala-L-glu-L ⇌ L-Glutamate + L-Alanine | cytosol | - | QOL34658.1 or QOL34573.1 | -
methionyl aminopeptidase | H2O + ala-L-Thr-L ⇌ L-Threonine + L-Alanine | cytosol | - | QOL34658.1 or QOL34573.1 | -
aminopeptidase | Ala-Gln + H2O ⇌ L-Alanine + L-Glutamine | cytosol | 3.4.13.18 | QOL34658.1 or QOL34573.1 | -
aminopeptidase | H2O + ala-L-asp-L ⇌ L-Alanine + L-Aspartate | cytosol | 3.4.13.18 | QOL34658.1 or QOL34573.1 | -
aminopeptidase | Ala-His + H2O ⇌ L-Alanine + L-Histidine | cytosol | 3.4.13.18 | QOL34658.1 or QOL34573.1 | -
methionyl aminopeptidase | met-L-ala-L + H2O + H+ ⇌ L-Alanine + L-Methionine | cytosol | - | QOL34658.1 or QOL34573.1 | -
aminopeptidase | H2O + Gly-Met ⇌ Glycine + L-Methionine | cytosol | 3.4.13.18 | QOL34658.1 or QOL34573.1 | -
Gly-Leu aminopeptidase | Gly-Leu + H2O ⇌ Glycine + L-Leucine | cytosol | 3.4.11.2 | QOL34658.1 or QOL34573.1 | -
methionyl aminopeptidase | H2O + gly-asn-L ⇌ L-Asparagine + Glycine | cytosol | - | QOL34658.1 or QOL34573.1 | -
Lysophospholipase L1 (2-acylglycerophosphoethanolamine, n-C16:1) (periplasm) | 1-Acyl-sn-glycero-3-phosphoethanolamine hexadec-9-enoyl + H2O ⇌ Glycerophosphoethanolamine + hexadecenoate + H+ | cytosol | 3.1.1.5 | QOL35118.1 | -
Lysophospholipase L2 (2-acylglycerophosphoethanolamine, n-C12:0) | 2-Acyl-sn-glycero-3-phosphoethanolamine dodecanoyl + H2O ⇌ H+ + Glycerophosphoethanolamine + ddca | cytosol | 3.1.1.5 | QOL35118.1 | -
Lysophospholipase L1 (2-acylglycerophosphoethanolamine, n-C18:1) (periplasm) | L-2-Lysophosphatidylethanolamine + H2O ⇌ H+ + Glycerophosphoethanolamine + octadecenoate | cytosol | 3.1.1.5 | QOL35118.1 | -
Lysophospholipase L2 (2-acylglycerophosphoethanolamine, n-C16:0) | 2-Acyl-sn-glycero-3-phosphoethanolamine (n-C16:0) + H2O ⇌ Palmitate + H+ + Glycerophosphoethanolamine | cytosol | 3.1.1.5 | QOL35118.1 | -
Lysophospholipase L1 (2-acylglycerophosphotidate, n-C16:0) (periplasm) | 1-hexadecanoyl-sn-glycerol 3-phosphate + H2O ⇌ 2 H+ + Glycerol-3-phosphate + Palmitate | cytosol | 3.1.1.5 | QOL35118.1 | -
isopentadecanoyl-CDPdiacylglycerol:sn-glycerol-3-phosphate 3-phosphatidyltransferase | Glycerol-3-phosphate + CDP-1,2-diisopentadecanoylglycerol ⇌ Diisopentadecanoylphosphatidylglycerophosphate + CMP | cytosol | 2.7.8.5 | QOL34330.1 | -
Lysophospholipase L2 (2-acylglycerophosphotidate, n-C12:0) | 2-dodecanoyl-sn-glycerol 3-phosphate + H2O ⇌ ddca + 2 H+ + Glycerol-3-phosphate | cytosol | 3.1.1.5 | QOL35118.1 | -
Lysophospholipase L1 (2-acylglycerophosphotidate, n-C12:0) (periplasm) | 1-dodecanoyl-sn-glycerol 3-phosphate + H2O ⇌ H+ + Glycerol-3-phosphate + ddca | cytosol | 3.1.1.5 | QOL35118.1 | -
Lysophospholipase L2 (2-acylglycerophosphotidate, n-C18:1) | 2-octadec-11-enoyl-sn-glycerol 3-phosphate + H2O ⇌ octadecenoate + 2 H+ + Glycerol-3-phosphate | cytosol | 3.1.1.5 | QOL35118.1 | -
Lysophospholipase L1 (2-acylglycerophosphotidate, n-C18:1) (periplasm) | 1-octadec-11-enoyl-sn-glycerol 3-phosphate + H2O ⇌ 2 H+ + Glycerol-3-phosphate + octadecenoate | cytosol | 3.1.1.5 | QOL35118.1 | -
anteisopentadecanoyl-CDPdiacylglycerol:sn-glycerol-3-phosphate 3-phosphatidyltransferase | CDP-1,2-dianteisopentadecanoylglycerol + Glycerol-3-phosphate ⇌ Dianteisopentadecanoylphosphatidylglycerophosphate + CMP | cytosol | 2.7.8.5 | QOL34330.1 | -
Phosphatidylglycerol synthase (n-C16:0) | CDP-1,2-dihexadecanoylglycerol + Glycerol-3-phosphate ⇌ Phosphatidylglycerophosphate dihexadecanoyl + CMP | cytosol | 2.7.8.5 | QOL34330.1 | -
Phosphatidylglycerol synthase (n-C18:1) | CDP-1,2-dioctadec-11-enoylglycerol + Glycerol-3-phosphate ⇌ Phosphatidylglycerophosphate dioctadec-11-enoyl + CMP | cytosol | 2.7.8.5 | QOL34330.1 | -
Lysophospholipase L2 (2-acylglycerophosphotidate, n-C18:0) | 2-octadecanoyl-sn-glycerol 3-phosphate + H2O ⇌ ocdca + 2 H+ + Glycerol-3-phosphate | cytosol | 3.1.1.5 | QOL35118.1 | -
Lysophospholipase L1 (2-acylglycerophosphotidate, n-C18:0) (periplasm) | 1-octadecanoyl-sn-glycerol 3-phosphate + H2O ⇌ H+ + Glycerol-3-phosphate + ocdca | cytosol | 3.1.1.5 | QOL35118.1 | -
isohexadecanoyl-CDPdiacylglycerol:sn-glycerol-3-phosphate 3-phosphatidyltransferase | CDP-1,2-diisohexadecanoylglycerol + Glycerol-3-phosphate ⇌ Diisohexadecanoylphosphatidylglycerophosphate + CMP | cytosol | 2.7.8.5 | QOL34330.1 | -
Lysophospholipase L2 (2-acylglycerophosphotidate, n-C16:1) | 2-hexadec-9-enoyl-sn-glycerol 3-phosphate + H2O ⇌ 2 H+ + Glycerol-3-phosphate + hexadecenoate | cytosol | 3.1.1.5 | QOL35118.1 | -
Phosphatidylglycerol synthase (n-C18:0) | CDP-1,2-dioctadecanoylglycerol + Glycerol-3-phosphate ⇌ Phosphatidylglycerophosphate dioctadecanoyl + CMP | cytosol | 2.7.8.5 | QOL34330.1 | -
phosphatidylglycerol phosphate phosphatase (n-C18:0) | H2O + Phosphatidylglycerophosphate dioctadecanoyl → Phosphate + H+ + Phosphatidylglycerol dioctadecanoyl | cytosol | 3.1.3.27 | - | -
stearoyl-cardiolipin synthase | 2 Phosphatidylglycerol dioctadecanoyl → Glycerol + Stearoylcardiolipin (B. subtilis) | cytosol | - | - | -
Lysophospholipase L2 (2-acylglycerophosphotidate, n-C16:0) | 2-hexadecanoyl-sn-glycerol 3-phosphate + H2O ⇌ 2 H+ + Glycerol-3-phosphate + Palmitate | cytosol | 3.1.1.5 | QOL35118.1 | -
Phosphatidylglycerol synthase (n-C14:1) | CDP-1,2-ditetradec-7-enoylglycerol + Glycerol-3-phosphate ⇌ Phosphatidylglycerophosphate ditetradec-7-enoyl + CMP | cytosol | 2.7.8.5 | QOL34330.1 | -
Lysophospholipase L2 (2-acylglycerophosphotidate, n-C14:0) | 2-tetradecanoyl-sn-glycerol 3-phosphate + H2O ⇌ 2 H+ + Glycerol-3-phosphate + Myristic acid | cytosol | 3.1.1.5 | QOL35118.1 | -
Glycerophosphodiester phosphodiesterase (Glycerophosphoserine) | Glycerophosphoserine + H2O ⇌ L-Serine + H+ + Glycerol-3-phosphate | cytosol | 3.1.4.46 | QOL34044.1 or QOL35290.1 | -
L-Serine hydro-lyase (adding homocysteine) | L-Serine + Homocysteine ⇌ Cystathionine + H2O | cytosol | 4.2.1.22 | QOL33547.1 | -
Cystathionine L-homocysteine-lyase (deaminating) | H2O + Cystathionine → NH3 + Pyruvate + Homocysteine | cytosol | 4.4.1.8 | QOL34948.1 or QOL35519.1 | -
UTP:pyruvate 2-O-phosphotransferase | UTP + Pyruvate → UDP + Phosphoenolpyruvate + H+ | cytosol | 2.7.1.40 | QOL33805.1 | -
CTP:pyruvate 2-O-phosphotransferase | Pyruvate + CTP → Phosphoenolpyruvate + H+ + CDP | cytosol | 2.7.1.40 | QOL33805.1 | -
Phosphatidylserine syntase (n-C18:0) | L-Serine + CDP-1,2-dioctadecanoylglycerol → CMP + 2 H+ + phosphatidylserine dioctadecanoyl | cytosol | 2.7.8.8 | - | -
Phosphatidylserine decarboxylase (n-C18:0) | phosphatidylserine dioctadecanoyl + 2 H+ → CO2 + phosphatidylethanolamine dioctadecanoyl | cytosol | 4.1.1.65 | - | -
anteisoheptadecanoyl-CDPdiacylglycerol:sn-glycerol-3-phosphate 3-phosphatidyltransferase | CDP-1,2-dianteisoheptadecanoylglycerol + Glycerol-3-phosphate ⇌ Dianteisoheptadecanoylphosphatidylglycerophosphate + CMP | cytosol | 2.7.8.5 | QOL34330.1 | -
Phosphatidylglycerol synthase (n-C14:0) | CDP-1,2-ditetradecanoylglycerol + Glycerol-3-phosphate ⇌ Phosphatidylglycerophosphate ditetradecanoyl + CMP | cytosol | 2.7.8.5 | QOL34330.1 | -
isoheptadecanoyl-CDPdiacylglycerol:sn-glycerol-3-phosphate 3-phosphatidyltransferase | CDP-1,2-diisoheptadecanoylglycerol + Glycerol-3-phosphate ⇌ Diisoheptadecanoylphosphatidylglycerophosphate + CMP | cytosol | 2.7.8.5 | QOL34330.1 | -
Lysophospholipase L1 (2-acylglycerophosphotidate, n-C16:1) (periplasm) | 1-hexadec-9-enoyl-sn-glycerol 3-phosphate + H2O ⇌ 2 H+ + Glycerol-3-phosphate + hexadecenoate | cytosol | 3.1.1.5 | QOL35118.1 | -
isotetradecanoyl-CDPdiacylglycerol:sn-glycerol-3-phosphate 3-phosphatidyltransferase | CDP-1,2-diisotetradecanoylglycerol + Glycerol-3-phosphate ⇌ Diisotetradecanoylphosphatidylglycerophosphate + CMP | cytosol | 2.7.8.5 | QOL34330.1 | -
Lysophospholipase L1 (2-acylglycerophosphotidate, n-C14:0) (periplasm) | H2O + 1-tetradecanoyl-sn-glycerol 3-phosphate ⇌ H+ + Glycerol-3-phosphate + Myristic acid | cytosol | 3.1.1.5 | QOL35118.1 | -
Phosphatidylglycerol synthase (n-C12:0) | CDP-1,2-didodecanoylglycerol + Glycerol-3-phosphate ⇌ Phosphatidylglycerophosphate didodecanoyl + CMP | cytosol | 2.7.8.5 | QOL34330.1 | -
Phosphatidylglycerol synthase (n-C16:1) | CDP-1,2-dihexadec-9-enoylglycerol + Glycerol-3-phosphate ⇌ Phosphatidylglycerophosphate dihexadec-9-enoyl + CMP | cytosol | 2.7.8.5 | QOL34330.1 | -
Lysophospholipase L2 (2-acylglycerophosphoethanolamine, n-C14:0) | 2-Acyl-sn-glycero-3-phosphoethanolamine tetradecanoyl + H2O ⇌ Myristic acid + H+ + Glycerophosphoethanolamine | cytosol | 3.1.1.5 | QOL35118.1 | -
Lysophospholipase L2 (2-acylglycerophosphoethanolamine, n-C18:1) | 2-Acyl-sn-glycero-3-phosphoethanolamine octadec-11-enoyl + H2O ⇌ H+ + Glycerophosphoethanolamine + octadecenoate | cytosol | 3.1.1.5 | QOL35118.1 | -
Lysophospholipase L2 (2-acylglycerophosphoethanolamine, n-C18:0) | 2-Acyl-sn-glycero-3-phosphoethanolamine (n-C18:0) + H2O ⇌ H+ + Glycerophosphoethanolamine + ocdca | cytosol | 3.1.1.5 | QOL35118.1 | -
Lysophospholipase L1 (2-acylglycerophosphoethanolamine, n-C14:0) (periplasm) | 1-Acyl-sn-glycero-3-phosphoethanolamine tetradecanoyl + H2O ⇌ H+ + Glycerophosphoethanolamine + Myristic acid | cytosol | 3.1.1.5 | QOL35118.1 | -
Lysophospholipase L1 (2-acylglycerophosphoethanolamine, n-C12:0) (periplasm) | 1-Acyl-sn-glycero-3-phosphoethanolamine dodecanoyl + H2O ⇌ H+ + Glycerophosphoethanolamine + ddca | cytosol | 3.1.1.5 | QOL35118.1 | -
Lysophospholipase L1 (2-acylglycerophosphoethanolamine, n-C16:0) (periplasm) | 1-Acyl-sn-glycero-3-phosphoethanolamine hexadecanoyl + H2O ⇌ H+ + Palmitate + Glycerophosphoethanolamine | cytosol | 3.1.1.5 | QOL35118.1 | -
Lysophospholipase L1 (2-acylglycerophosphoglycerol, n-C16:0) (periplasm) | 1-Acyl-sn-glycero-3-phosphoglycerol hexadecanoyl + H2O ⇌ H+ + Palmitate + Glycerophosphoglycerol | cytosol | 3.1.1.5 | QOL35118.1 | -
Lysophospholipase L2 (2-acylglycerophosphoglycerol, n-C16:0) | 2-Acyl-sn-glycero-3-phosphoglycerol hexadecanoyl + H2O ⇌ H+ + Palmitate + Glycerophosphoglycerol | cytosol | 3.1.1.5 | QOL35118.1 | -
Glycerophosphodiester phosphodiesterase (Glycerophosphoglycerol) | Glycerophosphoglycerol + H2O → Glycerol + H+ + Glycerol-3-phosphate | cytosol | 3.1.4.46 | QOL34044.1 or QOL35290.1 | -
Lysophospholipase L1 (2-acylglycerophosphoglycerol, n-C16:1) (periplasm) | 1-Acyl-sn-glycero-3-phosphoglycerol hexadec-9-enoyl + H2O ⇌ H+ + Glycerophosphoglycerol + hexadecenoate | cytosol | 3.1.1.5 | QOL35118.1 | -
Lysophospholipase L2 (2-acylglycerophosphoglycerol, n-C12:0) | 2-Acyl-sn-glycero-3-phosphoglycerol dodecanoyl + H2O ⇌ H+ + ddca + Glycerophosphoglycerol | cytosol | 3.1.1.5 | QOL35118.1 | -
Lysophospholipase L1 (2-acylglycerophosphoglycerol, n-C12:0) (periplasm) | 1-Acyl-sn-glycero-3-phosphoglycerol dodecanoyl + H2O ⇌ H+ + ddca + Glycerophosphoglycerol | cytosol | 3.1.1.5 | QOL35118.1 | -
Lysophospholipase L1 (2-acylglycerophosphoglycerol, n-C18:0) (periplasm) | 1-Acyl-sn-glycero-3-phosphoglycerol octadecanoyl + H2O ⇌ H+ + ocdca + Glycerophosphoglycerol | cytosol | 3.1.1.5 | QOL35118.1 | -
Lysophospholipase L2 (2-acylglycerophosphoglycerol, n-C18:0) | 2-Acyl-sn-glycero-3-phosphoglycerol octadecanoyl + H2O ⇌ H+ + ocdca + Glycerophosphoglycerol | cytosol | 3.1.1.5 | QOL35118.1 | -
Lysophospholipase L1 (2-acylglycerophosphoglycerol, n-C14:1) (periplasm) | 1-Acyl-sn-glycero-3-phosphoglycerol tetradec-7-enoyl + H2O ⇌ H+ + Glycerophosphoglycerol + tetradecenoate | cytosol | 3.1.1.5 | QOL35118.1 | -
Lysophospholipase L2 (2-acylglycerophosphoglycerol, n-C14:0) | 2-Acyl-sn-glycero-3-phosphoglycerol tetradecanoyl + H2O ⇌ H+ + Glycerophosphoglycerol + Myristic acid | cytosol | 3.1.1.5 | QOL35118.1 | -
Lysophospholipase L2 (2-acylglycerophosphoglycerol, n-C18:1) | 2-Acyl-sn-glycero-3-phosphoglycerol octadec-11-enoyl + H2O ⇌ H+ + Glycerophosphoglycerol + octadecenoate | cytosol | 3.1.1.5 | QOL35118.1 | -
Lysophospholipase L1 (2-acylglycerophosphoglycerol, n-C14:0) (periplasm) | 1-Acyl-sn-glycero-3-phosphoglycerol tetradecanoyl + H2O ⇌ H+ + Glycerophosphoglycerol + Myristic acid | cytosol | 3.1.1.5 | QOL35118.1 | -
Lysophospholipase L1 (2-acylglycerophosphoglycerol, n-C18:1) (periplasm) | 1-Acyl-sn-glycero-3-phosphoglycerol octadec-11-enoyl + H2O ⇌ H+ + Glycerophosphoglycerol + octadecenoate | cytosol | 3.1.1.5 | QOL35118.1 | -
Lysophospholipase L2 (2-acylglycerophosphoglycerol, n-C16:1) | 2-Acyl-sn-glycero-3-phosphoglycerol hexadec-9-enoyl + H2O ⇌ H+ + Glycerophosphoglycerol + hexadecenoate | cytosol | 3.1.1.5 | QOL35118.1 | -
fatty-acid--CoA ligase (hexadecenoate), peroxisomal | ATP + CoA + hexadecenoate → Hexadecenoyl-CoA + PPi + AMP | cytosol | - | QOL34743.1 or QOL33940.1 or QOL34089.1 or QOL33944.1 | -
Lysophospholipase L2 (2-acylglycerophosphoethanolamine, n-C16:1) | 2-Acyl-sn-glycero-3-phosphoethanolamine hexadec-9-enoyl + H2O ⇌ H+ + Glycerophosphoethanolamine + hexadecenoate | cytosol | 3.1.1.5 | QOL35118.1 | -
Lysophospholipase L1 (2-acylglycerophosphoethanolamine, n-C14:1) (periplasm) | 1-Acyl-sn-glycero-3-phosphoethanolamine tetradec-7-enoyl + H2O ⇌ H+ + Glycerophosphoethanolamine + tetradecenoate | cytosol | 3.1.1.5 | QOL35118.1 | -
fatty-acid--CoA ligase (octadecenoate) | ATP + CoA + octadecenoate → Octadecenoyl-CoA + PPi + AMP | cytosol | - | QOL34743.1 or QOL33940.1 or QOL34089.1 or QOL33944.1 | -
1-tetradecanoyl-sn-glycerol 3-phosphate O-acyltransferase (n-C14:0) | Myristoyl-ACP + 1-tetradecanoyl-sn-glycerol 3-phosphate + H+ → ACP + 1,2-ditetradecanoyl-sn-glycerol 3-phosphate | cytosol | 2.3.1.51 | QOL33351.1 or QOL34299.1 | -
Lactose galactohydrolase | LACT + H2O ⇌ D-Glucose + Galactose | cytosol | 3.2.1.108, 3.2.1.23 | QOL34513.1 or QOL34736.1 or QOL35067.1 or QOL33533.1 or QOL34696.1 or QOL35251.1 or QOL35320.1 or QOL35157.1 or QOL34911.1 | -
Maltodextrin glucosidase (maltopentaose) | Maltopentaose + H2O ⇌ Maltotetraose + D-Glucose | cytosol | - | QOL35376.1 | -
Maltodextrin glucosidase (maltohexaose) | H2O + Maltohexaose ⇌ D-Glucose + Maltopentaose | cytosol | - | QOL35376.1 | -
Maltodextrin glucosidase (maltotetraose) | H2O + Maltotetraose ⇌ D-Glucose + Amylotriose | cytosol | - | QOL34983.1 | -
D-glucose aldose-ketose-isomerase | D-Glucose ⇌ D-Fructose | cytosol | 5.3.1.5 | QOL34644.1 | -
ATP:D-fructose 6-phosphotransferase | D-Fructose + ATP → ADP + H+ + D-fructose-6-phosphate | cytosol | 2.7.1.1, 2.7.1.4 | QOL35278.1 or QOL34160.1 | -
Maltodextrin glucosidase (maltoheptaose) | Maltoheptaose + H2O ⇌ D-Glucose + Maltohexaose | cytosol | - | QOL34983.1 | -
Amylomaltase (maltohexaose) | Maltose + Maltohexaose ⇌ D-Glucose + Maltoheptaose | cytosol | 2.4.1.25 | QOL33412.1 or QOL34969.1 | -
Maltodextrin phosphorylase (maltohexaose) | Phosphate + Maltohexaose ⇌ Glucose-1-phosphate + Maltopentaose | cytosol | - | QOL35098.1 | -
Maltodextrin phosphorylase (maltopentaose) | Phosphate + Maltopentaose ⇌ Glucose-1-phosphate + Maltotetraose | cytosol | - | QOL35098.1 | -
1,4-alpha-glucan-branching enzyme | Glycogen + Phosphate ⇌ glycogen(n-1) + Glucose-1-phosphate | cytosol | - | QOL35098.1 | -
Methyltransferase | S-Adenosyl-L-methionine + Tetrahydropteroyltri-L-glutamate → S-Adenosyl-homocysteine + 5-Methyltetrahydropteroyltri-L-glutamate + H+ | cytosol | 2.1.1.- | QOL34065.1 | -
dihydroorotic acid (menaquinone-8) | S-Dihydroorotate + Menaquinone 8 → Orotate + Menaquinol 8 | cytosol | 1.3.3.1 | QOL34849.1 | -
13-methyl-3-oxo-tetra-decanoyl-ACP:NADP+ oxidoreductase | 13-methyl-3-oxo-tetra-decanoyl-ACP + NADPH + H+ ⇌ 13-methyl-3-hydroxy-tetra-decanoyl-ACP + NADP | cytosol | 1.1.1.0 | QOL33597.1 | -
8-methyl-3-oxo-nonanoyl-ACP:NADP+ oxidoreductase | 8-methyl-3-oxo-nonanoyl-ACP + NADPH + H+ ⇌ 8-methyl-3-hydroxy-nonanoyl-ACP + NADP | cytosol | 1.1.1.0 | QOL33597.1 | -
NAD kinase (dTTP) | TTP + NAD → dTDP + NADP + H+ | cytosol | 2.7.1.23 | QOL33734.1 | -
methionyl aminopeptidase | gly-pro-L + H2O → L-Proline + Glycine | cytosol | - | QOL34658.1 or QOL34573.1 | -
FACOAL150(anteiso) | fa4 + ATP + CoA → fa4coa + PPi + AMP | cytosol | 6.2.1.3 | QOL34743.1 or QOL33940.1 or QOL34089.1 or QOL33944.1 | -
3-Hydroxyoctodecanoyl-ACP:NADP+ oxidoreductase | 3-Oxooctodecanoyl-ACP + NADPH + H+ ⇌ 3-Hydroxyoctodecanoyl-ACP + NADP | cytosol | 1.1.1.0 | QOL33597.1 | -
lactate oxidation | L-Lactate + Ubiquinone-8 → Ubiquinol-8 + Pyruvate | cytosol | 1.1.2.3 | QOL34427.1 or QOL34151.1 | -
4-methyl-3-oxo-pentanoyl-ACP:NADP+ oxidoreductase | 4-methyl-3-oxo-pentanoyl-ACP + NADPH + H+ ⇌ 4-methyl-3-hydroxy-pentanoyl-ACP + NADP | cytosol | 1.1.1.0 | QOL33597.1 | -
10-methyl-3-oxo-undecanoyl-ACP:NADP+ oxidoreductase | 10-methyl-3-oxo-undecanoyl-ACP + NADPH + H+ ⇌ 10-methyl-3-hydroxy-undecanoyl-ACP + NADP | cytosol | 1.1.1.0 | QOL33597.1 | -
5-methyl-3-oxo-hexanoyl-ACP:NADP+ oxidoreductase | 5-methyl-3-oxo-hexanoyl-ACP + NADPH + H+ ⇌ 5-methyl-3-hydroxy-hexanoyl-ACP + NADP | cytosol | 1.1.1.0 | QOL33597.1 | -
Undecaprenyl-diphospho-N-acetylmuramoyl-(N-acetylglucosamine)- | Undecaprenyl-diphospho-N-acetylmuramoyl-(N-acetylglucosamine)-L-alanyl-D-glutamyl-L-lysyl-D-alanyl-D-alanine + ATP + NH3 → Undecaprenyl-diphospho-N-acetylmuramoyl-(N-acetylglucosamine)-L-alanyl-D-glutaminyl-L-lysyl-D-alanyl-D-alanine + ADP + Phosphate + H+ | cytosol | 6.3.1.2 | QOL33701.1 or QOL34439.1 | -
guanylate kinase (GMP:dATP) | dATP + H+ + GMP ⇌ dADP + GDP | cytosol | - | QOL33636.1 | -
Isomaltose 6-alpha-D-glucanohydrolase | Brachiose + H2O → 2 D-Glucose | cytosol | 3.2.1.10 | QOL34983.1 | -
RNA transcription | → RNA transcription | cytosol | - | (QOL35332.1 or QOL34667.1) and QOL35051.1 and QOL35349.1 and QOL34296.1 and QOL33447.1 and (QOL35332.1 or QOL34667.1) and QOL33452.1 | -
murein D,D-carboxypeptidase (murein5p4p) (periplasm) | two linked disacharide pentapeptide and tetrapeptide murein units (uncrosslinked, middle of chain) + H2O ⇌ D-Alanine + two linked disacharide tetrapeptide murein units (uncrosslinked, middle of chain) | cytosol | 3.4.16.4 | QOL33958.1 or QOL35329.1 | -
murein D,D-carboxypeptidase (murein5px4p) (periplasm) | two disacharide linked murein units, pentapeptide crosslinked tetrapeptide (A2pm->D-ala) (middle of chain) + H2O ⇌ D-Alanine + two disacharide linked murein units, tetrapeptide corsslinked tetrapeptide (A2pm->D-ala) (middle of chain) | cytosol | 3.4.16.4 | QOL33958.1 or QOL35329.1 | -
D-alanine-poly(phosphoribitol) ligase | 45 ATP + 45 D-Alanine + Prenol-45n teichoic acid → 45 PPi + 45 AMP + 90 H+ + Prenol-45n teichoic acid-alanine substituted | cytosol | 6.1.1.13 | - | -
stearoyl-lipoteichoic acid synthesis (n=24), unlinked, D-alanine substituted | 24 ATP + 24 D-Alanine + Stearoyllipoteichoic acid (n=24), linked, unsubstituted → 24 PPi + 24 AMP + 48 H+ + Stearoyllipoteichoic acid (n=24), linked, D-alanine substituted | cytosol | - | - | -
murein D,D-endopeptidase (murein4px4p) (periplasm) | two disacharide linked murein units, tetrapeptide corsslinked tetrapeptide (A2pm->D-ala) (middle of chain) + H2O ⇌ two linked disacharide tetrapeptide murein units (uncrosslinked, middle of chain) | cytosol | - | QOL33958.1 or QOL35329.1 | -
alpha-N-arabinofuranosidase | Arabinan + 2 H2O → 3 L-Arabinose | cytosol | 3.2.1.55 | QOL35445.1 | -
Lysophospholipase L1 (2-acylglycerophosphotidate, n-C14:1) (periplasm) | 1-tetradec-7-enoyl-sn-glycerol 3-phosphate + H2O → tetradecenoate + 2 H+ + Glycerol-3-phosphate | cytosol | 3.1.1.5 | QOL35118.1 | -
7-methyl-3-oxo-octanoyl-ACP:NADP+ oxidoreductase | 7-methyl-3-oxo-octanoyl-ACP + NADPH + H+ ⇌ 7-methyl-3-hydroxy-octanoyl-ACP + NADP | cytosol | 1.1.1.0 | QOL33597.1 | -
aldehyde dehydrogenase (aminoacetaldehyde, NAD) | Aminoacetaldehyde + H2O + NAD → NADH + Glycine + 2 H+ | cytosol | - | QOL33598.1 | -
Acetyl-CoA:maltose O-acetyltransferase | Acetyl-CoA + Maltose → Acetyl-maltose + CoA | cytosol | 2.3.1.79 | QOL34622.1 or QOL34254.1 or QOL34348.1 | -
aminopeptidase | Ala-Leu + H2O → L-Alanine + L-Leucine | cytosol | 3.4.13.18 | QOL34658.1 or QOL34573.1 | -
FACOAL170(anteiso) | fa12 + ATP + CoA → fa12coa + PPi + AMP | cytosol | 6.2.1.3 | QOL34743.1 or QOL33940.1 or QOL34089.1 or QOL33944.1 | -
Protein biosynthesis | → Protein biosynthesis | cytosol | - | (QOL33677.1 and QOL33494.1 and QOL35181.1 and QOL33295.1 and QOL34776.1 and QOL33387.1 and QOL33424.1 and QOL34833.1 and QOL33439.1 and QOL33437.1 and QOL33946.1 and QOL33434.1 and (QOL34372.1 or QOL34387.1) and QOL33999.1 and QOL33445.1 and QOL33414.1 and QOL33678.1 and QOL33428.1 and QOL34765.1 and (QOL34373.1 or QOL34388.1) and QOL33425.1 and QOL33420.1 and QOL33308.1 and QOL33413.1 and QOL33421.1 and QOL33324.1 and QOL33729.1 and QOL34845.1 and QOL33431.1 and QOL33309.1 and QOL35052.1 and QOL33296.1 and QOL35094.1 and QOL33423.1 and QOL33307.1 and QOL33433.1 and QOL34505.1 and QOL33440.1 and QOL34753.1 and QOL33422.1 and QOL33873.1 and QOL33401.1 and (QOL33926.1 or QOL34121.1) and QOL33427.1 and QOL33642.1 and QOL34081.1 and QOL33430.1 and QOL34789.1 and QOL34812.1 and QOL33436.1 and QOL33435.1 and QOL33293.1 and QOL33444.1 and QOL33624.1 and QOL33718.1 and QOL34799.1 and QOL33438.1 and QOL33448.1 and QOL34125.1 and QOL34857.1 and QOL34586.1 and QOL33362.1 and QOL33623.1 and QOL33717.1 and QOL33446.1 and QOL33426.1 and QOL33477.1 and QOL33429.1 and QOL34834.1 and QOL33432.1) or QOL34813.1 or QOL34653.1 or QOL33388.1 or QOL34084.1 | -
fatty-acid-CoA thioesterase (tetradecenoate) | Tetradecenoyl-CoA + H2O → CoA + 2 H+ + tetradecenoate | cytosol | - | QOL34647.1 | -
14-methyl-3-oxo-pentadecanoyl-ACP:NADP+ oxidoreductase | 14-methyl-3-oxo-pentadecanoyl-ACP + NADPH + H+ ⇌ 14-methyl-3-hydroxy-pentadecanoyl-ACP + NADP | cytosol | 1.1.1.0 | QOL33597.1 | -
polyphosphate kinase | ATP + Phosphate ⇌ ADP + PPi | cytosol | 2.7.4.1 | QOL35296.1 | -
6-methyl-3-oxo-octanoyl-ACP:NADP+ oxidoreductase | 6-methyl-3-oxo-octanoyl-ACP + NADPH + H+ ⇌ 6-methyl-3-hydroxy-octanoyl-ACP + NADP | cytosol | 1.1.1.0 | QOL33597.1 | -
aldehyde dehydrogenase (glyoxylate, NAD) | Glyoxalate + H2O + NAD ⇌ Oxalate + NADH + 2 H+ | cytosol | - | QOL33598.1 | -
12-methyl-3-oxo-tetra-decanoyl-ACP:NADP+ oxidoreductase | 12-methyl-3-oxo-tetra-decanoyl-ACP + NADPH + H+ ⇌ 12-methyl-3-hydroxy-tetra-decanoyl-ACP + NADP | cytosol | 1.1.1.0 | QOL33597.1 | -
Lysophospholipase L2 (2-acylglycerophosphoglycerol, n-C14:1) | 2-Acyl-sn-glycero-3-phosphoglycerol tetradec-7-enoyl + H2O → H+ + Glycerophosphoglycerol + tetradecenoate | cytosol | 3.1.1.5 | QOL35118.1 | -
14-methyl-3-oxo-hexa-decanoyl-ACP:NADP+ oxidoreductase | 14-methyl-3-oxo-hexa-decanoyl-ACP + NADPH + H+ ⇌ 14-methyl-3-hydroxy-hexa-decanoyl-ACP + NADP | cytosol | 1.1.1.0 | QOL33597.1 | -
1-Deoxy-D-xylulose kinase | 1-Deoxy-D-xylulose + ATP → ADP + H+ + 1-deoxy-D-xylulose5-phosphate | cytosol | 2.7.1.- | QOL34612.1 | -
Maltodextrin glucosidase (dextrin) | Dextrin + 5 H2O → 6 D-Glucose | cytosol | - | QOL34983.1 | -
11-methyl-3-oxo-dodecanoyl-ACP:NADP+ oxidoreductase | 11-methyl-3-oxo-dodecanoyl-ACP + NADPH + H+ ⇌ 11-methyl-3-hydroxy-dodecanoyl-ACP + NADP | cytosol | 1.1.1.0 | QOL33597.1 | -
15-methyl-3-oxo-hexa-decanoyl-ACP:NADP+ oxidoreductase | 15-methyl-3-oxo-hexa-decanoyl-ACP + NADPH + H+ ⇌ 15-methyl-3-hydroxy-hexa-decanoyl-ACP + NADP | cytosol | 1.1.1.0 | QOL33597.1 | -
myristoyl-CoA hydrolase | Myristoyl-CoA + H2O → CoA + H+ + Myristic acid | cytosol | 3.1.2.2 | QOL34647.1 | -
1-octadec-7-enoyl-sn-glycerol 3-phosphate O-acyltransferase (n-C18:1) | Octadecenoyl-ACP + H+ + 1-octadec-11-enoyl-sn-glycerol 3-phosphate → 1,2-dioctadec-11-enoyl-sn-glycerol 3-phosphate + ACP | cytosol | 2.3.1.51 | QOL33351.1 or QOL34299.1 | -
L-Lactate dehydrogenase (menaquinone) | L-Lactate + Menaquinone 8 → Pyruvate + Menaquinol 8 | cytosol | 1.1.2.3 | QOL34427.1 or QOL34151.1 | -
9-methyl-3-oxo-decanoyl-ACP:NADP+ oxidoreductase | 9-methyl-3-oxo-decanoyl-ACP + NADPH + H+ ⇌ 9-methyl-3-hydroxy-decanoyl-ACP + NADP | cytosol | 1.1.1.0 | QOL33597.1 | -
Lysophospholipase L2 (2-acylglycerophosphoethanolamine, n-C14:1) | 2-Acyl-sn-glycero-3-phosphoethanolamine tetradec-7-enoyl + H2O → H+ + Glycerophosphoethanolamine + tetradecenoate | cytosol | 3.1.1.5 | QOL35118.1 | -
FACOAL140(ISO) | fa1 + ATP + CoA → fa1coa + PPi + AMP | cytosol | 6.2.1.3 | QOL34743.1 or QOL33940.1 or QOL34089.1 or QOL33944.1 | -
Glycerone phosphate phosphohydrolase (alkaline optimum) | H2O + Glycerone-phosphate → Phosphate + Glycerone | cytosol | 3.1.3.1, 3.1.3.2 | QOL35375.1 | -
FACOAL170(ISO) | fa11 + ATP + CoA → fa11coa + PPi + AMP | cytosol | 6.2.1.3 | QOL34743.1 or QOL33940.1 or QOL34089.1 or QOL33944.1 | -
Lysophospholipase L1 (2-acylglycerophosphoethanolamine, n-C18:0) (periplasm) | H2O + H+ + L-2-Lysophosphatidylethanolamine → Glycerophosphoethanolamine + ocdca | cytosol | 3.1.1.5 | QOL35118.1 | -
FACOAL150(ISO) | fa3 + ATP + CoA → fa3coa + PPi + AMP | cytosol | 6.2.1.3 | QOL34743.1 or QOL33940.1 or QOL34089.1 or QOL33944.1 | -
Dihydrolipoamide:NAD+ oxidoreductase | Dihydrolipoamide + NAD ⇌ Lipoamide + NADH + H+ | cytosol | 1.8.1.4 | QOL33703.1 | -
Lysophospholipase L2 (2-acylglycerophosphotidate, n-C14:1) | 2-tetradec-7-enoyl-sn-glycerol 3-phosphate + H2O → 2 H+ + Glycerol-3-phosphate + tetradecenoate | cytosol | 3.1.1.5 | QOL35118.1 | -
murein D,D-endopeptidase (murein4px4px4p) (periplasm) | three disacharide linked murein units (tetrapeptide crosslinked tetrapeptide (A2pm->D-ala) & tetrapeptide corsslinked tetrapeptide (A2pm->D-ala)) (middle of chain) + H2O ⇌ three disacharide linked murein units (tetrapeptide crosslinked tetrapeptide (A2pm->D-ala), one uncrosslinked tetrapaptide) (middle of chain) | cytosol | - | QOL33958.1 or QOL35329.1 | -
6-methyl-3-oxo-heptanoyl-ACP:NADP+ oxidoreductase | 6-methyl-3-oxo-heptanoyl-ACP + NADPH + H+ ⇌ 6-methyl-3-hydroxy-heptanoyl-ACP + NADP | cytosol | 1.1.1.0 | QOL33597.1 | -
Undecaprenyl-diphospho-N-acetylmuramoyl-(N-acetylglucosamine)- | ATP + NH3 + Undecaprenyl-diphospho-N-acetylmuramoyl--N-acetylglucosamine-L-ala-D-glu-meso-2-6-diaminopimeloyl-D-ala-D-ala → Undecaprenyl-diphospho-N-acetylmuramoyl-(N-acetylglucosamine)-L-alanyl-D-glutaminyl-meso-2,6-diaminopimeloyl-D-alanyl-D-alanine + ADP + Phosphate + H+ | cytosol | 6.3.1.2 | QOL33701.1 or QOL34439.1 | -
8-methyl-3-oxo-decanoyl-ACP:NADP+ oxidoreductase | 8-methyl-3-oxo-decanoyl-ACP + NADPH + H+ ⇌ 8-methyl-3-hydroxy-decanoyl-ACP + NADP | cytosol | 1.1.1.0 | QOL33597.1 | -
4-methyl-3-oxo-hexanoyl-ACP:NADP+ oxidoreductase | 4-methyl-3-oxo-hexanoyl-ACP + NADPH + H+ ⇌ 4-methyl-3-hydroxy-hexanoyl-ACP + NADP | cytosol | 1.1.1.0 | QOL33597.1 | -
hydrogen peroxide reductase (thioredoxin) | H2O2 + trdrd → 2 H2O + trdox | cytosol | 1.11.1.- | QOL34194.1 | -
Ferredoxin:NADP+ oxidoreductase | Reducedferredoxin + NADP + H+ ⇌ Oxidizedferredoxin + NADPH | cytosol | 1.18.1.2 | QOL35131.1 | -
4-amino-2-methyl-5-phosphomethylpyrimidine synthetase | H2O + NAD + AIR ⇌ NADH + 2 Formate + 4 H+ + 4-Amino-5-phosphomethyl-2-methylpyrimidine | cytosol | - | QOL34466.1 | -
10-methyl-3-oxo-dodecanoyl-ACP:NADP+ oxidoreductase | 10-methyl-3-oxo-dodecanoyl-ACP + NADPH + H+ ⇌ 10-methyl-3-hydroxy-dodecanoyl-ACP + NADP | cytosol | 1.1.1.0 | QOL33597.1 | -
12-methyl-3-oxo-tridecanoyl-ACP:NADP+ oxidoreductase | 12-methyl-3-oxo-tridecanoyl-ACP + NADPH + H+ ⇌ 12-methyl-3-hydroxy-tridecanoyl-ACP + NADP | cytosol | 1.1.1.0 | QOL33597.1 | -
polyphosphate kinase | ATP + PPi + H+ ⇌ ADP + Triphosphate | cytosol | 2.7.4.1 | QOL35296.1 | -
adenylate kinase (Inorganic triphosphate) | Triphosphate + AMP ⇌ ADP + PPi | cytosol | - | QOL33442.1 | -
Nucleoside triphosphate pyrophosphorylase (dttp) | H2O + TTP → PPi + 2 H+ + dTMP | cytosol | 3.6.1.- | QOL34213.1 | -
(S)-2-Aceto-2-hydroxybutanoate pyruvate-lyase (carboxylating) | 2-Oxobutyrate + 2-Hydroxyethyl-ThPP ⇌ TPP + 2-Aceto-2-hydroxybutanoate | cytosol | 2.2.1.6 | QOL34767.1 and QOL34766.1 | -
rxn04132 | 5-Hydroxyisourate + H2O → CO2 + H+ + (R)-Allantoin | cytosol | - | - | -
rxn04133 | H2O + 5-Hydroxyisourate → CO2 + H+ + Allantoin | cytosol | - | - | -
RXN-13329 | NH3 + Glyoxalate → Iminoglycine + H2O | cytosol | - | - | -
rxn12008 | all-trans-Heptaprenyl diphosphate + Isopentenyldiphosphate → PPi + H+ + Farnesylfarnesylgeraniol | cytosol | 2.5.1.- | - | -
O-Succinylbenzoyl-CoA 1,4-dihydroxy-2-naphthoate-lyase | Succinylbenzoyl-CoA → CoA + 1-4-Dihydroxy-2-naphthoate | cytosol | 4.1.3.36 | - | -
TECA4S | 30 UDP-N-acetyl-D-galactosamine + H2O + 30 UDP-glucose → 30 UDP + 30 H+ + 30 UMP + tcam | cytosol | - | - | -
Hydrogen sulfide oxidation | 2 O2 + H2S → Sulfate + H+ | cytosol | - | - | -
Biotin synthase | Dethiobiotin + H2O + ATP + 2 NAD + H2S → 2 NADH + PPi + AMP + 3 H+ + BIOT | cytosol | - | - | -
stearoyl-UDP-glucosyltransferase (monoglucosyl) | 1,2-Diacyl-sn-glycerol dioctadecanoyl + UDP-glucose → Monoglucosyl-1,2 distearoylglycerol + UDP | cytosol | - | - | -
stearoyl-UDP-glucosyltransferase (diglucosyl) | UDP-glucose + Monoglucosyl-1,2 distearoylglycerol → UDP + Diglucosyl-1,2 distearoylglycerol | cytosol | - | - | -
stearoyl-lipoteichoic acid synthesis (n=24), linked, unsubstituted | 24 CDPglycerol + Diglucosyl-1,2 distearoylglycerol → 24 CMP + 24 H+ + Stearoyllipoteichoic acid (n=24), linked, unsubstituted | cytosol | 2.7.8.12 | - | -
stearoyl-lipoteichoic acid synthesis (n=24), linked, N-acetylglucosamine substituted | 24 UDP-N-acetylglucosamine + Stearoyllipoteichoic acid (n=24), linked, unsubstituted → 24 UDP + Stearoyllipoteichoic acid (n=24), linked, N-acetyl-D-glucosamine | cytosol | 2.7.8.- | - | -
stearoyl-lipoteichoic acid synthesis (n=24), linked, glucose substituted | 24 UDP-glucose + Stearoyllipoteichoic acid (n=24), linked, unsubstituted → 24 UDP + Stearoyllipoteichoic acid (n=24), linked, glucose substituted | cytosol | 2.4.1.52 | - | -
fumarate reductase | Fumarate + 2-Demethylmenaquinol 8 → Succinate + 2-Demethylmenaquinone 8 | cytosol | 1.3.99.1 | - | -
diacylglycerol kinase (n-C18:0) | ATP + 1,2-Diacyl-sn-glycerol dioctadecanoyl → ADP + 1,2-dioctadecanoyl-sn-glycerol 3-phosphate | cytosol | 2.7.1.107 | - | -
CDP-diacylglycerol synthetase (n-C18:0) | 1,2-dioctadecanoyl-sn-glycerol 3-phosphate + CTP → PPi + H+ + CDP-1,2-dioctadecanoylglycerol | cytosol | 2.7.7.41 | - | -
Adenosine 3',5'-bisphosphate 3'-phosphohydrolase | H2O + Adenosine 3-5-bisphosphate → Phosphate + AMP | cytosol | 3.1.3.7 | - | -
CDP-glycerol:poly(glycerophosphate) glycerophosphotransferase | 45 CDPglycerol + N-Acetyl-beta-D-mannosaminyl-1,4-N-acetyl-D- glucosaminyldiphosphoundecaprenol → 45 CMP + 45 H+ + Prenol-45n teichoic acid | cytosol | 2.7.8.12 | - | -
Poly(glycerol-phosphate) alpha-glucosyltransferase | 45 UDP-glucose + Prenol-45n teichoic acid → 45 UDP + Prenol-45n teichoic acid-glucose substituted | cytosol | 2.4.1.52 | - | -
CYSTATHIONASE-RXN | H2O + (2R)-2-azaniumyl-4-{[(2R)-2-azaniumyl-2-carboxylatoethyl]sulfanyl}butanoate → L-Cysteine + L-Homoserine | cytosol | - | - | -
RXN-7678 | NADP + Chlorophyll b → NADPH + O2 + 7(1)-Hydroxychlorophyll a | cytosol | - | - | -
biotin-carboxyl-carrier-protein:carbon-dioxide ligase (ADP-forming) | H2CO3 + Holo-[carboxylase] + ATP → Carboxybiotin-carboxyl-carrier protein + ADP + Phosphate + H+ | cytosol | 6.3.4.14 | QOL34805.1 and QOL34805.1 | -
Acetyl-CoA:carbon-dioxide ligase (ADP-forming) | Acetyl-CoA + Carboxybiotin-carboxyl-carrier protein → Malonyl-CoA + Holo-[carboxylase] | cytosol | 6.4.1.2 | QOL34804.1 and QOL34804.1 | -